Phospholipid Biosynthesis CL(15:0/16:0/16:1(11Z)/23:1(11Z)) (PW760980)

Organism: Escherichia coli
Category: Metabolic

Summary
Phospholipids are membrane components in E. coli. The major phospholipids of E. coli are phosphatidylethanolamine, phosphatidylglycerol and cardiolipin. All phospholipids contain sn-glycerol-3-phosphate esterified with fatty acids at the sn-1 and sn-2 positions. The reaction starts from a glycerone phosphate (dihydroxyacetone phosphate) produced in glycolysis. The glycerone phosphate is transformed to a sn-glycerol 3-phosphate (glycerol 3 phosphate) by NADPH driven glycerol-3-phosphate dehydrogenase. Sn-glycerol 3-phosphate is transformed to a 1-acyl-sn-glycerol 3-phosphate(1-oleyl-2-lyso-phosphatidate , 1-palmitoylglycerol 3-phosphate , 1-stearoyl-sn-glycerol 3-phosphate). This can be achieve by a sn-glycerol-3-phosphate 1-0-acyltransferase that interacts either with a long-chain acyl-CoA or with an acyl-[acp]. The 1-acyl-sn-glycerol 3-phosphate is transformed into a 1,2-diacyl-sn-glycerol 3-phosphate through a 1-acylglycerol-3-phosphate O-acyltransferase. This compound is then converted into a CPD-diacylglycerol through a CTP (phosphatidate cytididyltransferase. CPD-diacylglycerol can be transformed either to a L-1-phosphatidylserine or a L-1-phosphatidylglycerol-phosphate through a phosphatidylserine synthase or a phosphatidylglycerophosphate synthase respectively. The L-1-phosphatidylserine transforms into L-1-phosphatidylethanolamine through a phosphatidylserine decarboxylase, o the other hand L-1-phosphatidylglycerol-phosphate gets transformed into a L-1-phosphatidyl-glycerol through a phosphatidylglycerophosphatase. These 2 products combines produce a cardiolipin and a ethanolamine. The L-1 phosphatidyl-glycerol can also interact with cardiolipin synthase resulting in a glycerol and a cardiolipin.

References
PMID 26443744